Transport, Outer Membrane Porin in Dysgonomonas mossii DSM 22836
Subsystem of EMBL GEMs Dysgonomonas mossii DSM 22836, a genome-scale metabolic model of Dysgonomonas mossii DSM 22836. It holds 63 reactions and 2 genes.
The model file names no subsystems; reactions are grouped by the subsystem or pathway that their identifiers have in BiGG, VMH, KEGG or MetaCyc, so a group may be only a fragment of its pathway.

1. LalaDgluMdap (tripeptide) transport via diffusion (extracellular to periplasm) (3PEPTtex)
   L-alanine-D-glutamate-meso-2,6-diaminoheptanedioate [extracellular space] <=> L-alanine-D-glutamate-meso-2,6-diaminoheptanedioate [periplasm]

2. LalaDgluMdapDala (pentapeptide) transport via diffusion (extracellular to periplasm) (4PEPTtex)
   L-alanine-D-glutamate-meso-2,6-diaminoheptanedioate-D-alanine [extracellular space] <=> L-alanine-D-glutamate-meso-2,6-diaminoheptanedioate-D-alanine [periplasm]

3. Acetate transport via diffusion (extracellular to periplasm) (ACtex)
   Acetate [extracellular space] <=> Acetate [periplasm]
   Genes: HMPREF9456_RS02865 [WP_006841950_1]

4. Adenine transport via diffusion (extracellular to periplasm) (ADEtex)
   Adenine [extracellular space] <=> Adenine [periplasm]

5. D-alanyl-D-alanine (DalaDala) transport via diffusion (extracellular to periplasm) (ALAALAtex)
   D-Alanyl-D-alanine [extracellular space] <=> D-Alanyl-D-alanine [periplasm]

6. L-asparagine transport via diffusion (extracellular to periplasm) (ASNtex)
   L-Asparagine [extracellular space] <=> L-Asparagine [periplasm]

7. Arsenite transport via diffusion (extracellular to periplasm) (ASO3tex)
   Arsenite [extracellular space] <=> Arsenite [periplasm]

8. Butyrate transport via diffusion (extracellular to periplasm) (BUTtex)
   Butyrate (n-C4:0) [extracellular space] <=> Butyrate (n-C4:0) [periplasm]
   Genes: HMPREF9456_RS02865 [WP_006841950_1]

9. Calcium (Ca+2) transport via diffusion (extracellular to periplasm) (CA2tex), EC 3.6.3.8
   Calcium [extracellular space] <=> Calcium [periplasm]
   Genes: HMPREF9456_RS02865 [WP_006841950_1]

10. Cadmium (Cd+2) transport via diffusion (extracellular to periplasm) (CD2tex)
   Cadmium [extracellular space] <=> Cadmium [periplasm]
   Genes: HMPREF9456_RS02865 [WP_006841950_1]

11. Chloride (Cl-1) transport via diffusion (extracellular to periplasm) (CLtex)
   Chloride [extracellular space] <=> Chloride [periplasm]
   Genes: HMPREF9456_RS02865 [WP_006841950_1]

12. CO2 transport via diffusion (extracellular to periplasm) (CO2tex)
   CO2 [extracellular space] <=> CO2 [periplasm]
   Genes: HMPREF9456_RS02865 [WP_006841950_1]

13. Cobalt (Co+2) transport via diffusion (extracellular to periplasm) (COBALT2tex)
   Co2+ [extracellular space] <=> Co2+ [periplasm]
   Genes: HMPREF9456_RS02865 [WP_006841950_1]

14. Copper (Cu+2) transport via diffusion (extracellular to periplasm) (CU2tex)
   Cu2+ [extracellular space] <=> Cu2+ [periplasm]
   Genes: HMPREF9456_RS02865 [WP_006841950_1]

15. Decanoate transport via diffusion (extracellular to periplasm) (DCAtex)
   Decanoate (n-C10:0) [extracellular space] <=> Decanoate (n-C10:0) [periplasm]

16. Ethanol transport via diffusion (extracellular to periplasm) (ETOHtex)
   Ethanol [extracellular space] <=> Ethanol [periplasm]
   Genes: HMPREF9456_RS02865 [WP_006841950_1]

17. Iron (II) transport via diffusion (extracellular to periplasm) (FE2tex)
   Fe2+ [extracellular space] <=> Fe2+ [periplasm]
   Genes: HMPREF9456_RS02865 [WP_006841950_1]

18. Iron (III) transport via diffusion (extracellular to periplasm) (FE3tex)
   Fe3+ [extracellular space] <=> Fe3+ [periplasm]
   Genes: HMPREF9456_RS02865 [WP_006841950_1]

19. Formate transport via diffusion (extracellular to periplasm) (FORtex)
   Formate [extracellular space] <=> Formate [periplasm]
   Genes: HMPREF9456_RS02865 [WP_006841950_1]

20. L-fucose transport via diffusion (extracellular to periplasm) (FUCtex)
   L-Fucose [extracellular space] <=> L-Fucose [periplasm]

21. Glycero-3-phosphoethanolamine transport via diffusion (extracellular to periplasm) (G3PEtex)
   Sn-Glycero-3-phosphoethanolamine [extracellular space] <=> Sn-Glycero-3-phosphoethanolamine [periplasm]

22. Glycerophoglycerol transport via diffusion (extracellular to periplasm) (G3PGtex)
   Glycerophosphoglycerol [extracellular space] <=> Glycerophosphoglycerol [periplasm]

23. D-galactose transport via diffusion (extracellular to periplasm) (GALtex)
   D-Galactose [extracellular space] <=> D-Galactose [periplasm]

24. D-galacturonate transport via diffusion (extracellular to periplasm) (GALURtex)
   D-Galacturonate [extracellular space] <=> D-Galacturonate [periplasm]
   Genes: HMPREF9456_RS02865 [WP_006841950_1]

25. D-glucuronat transport via diffusion (extracellular to periplasm) (GLCURtex)
   D-Glucuronate [extracellular space] <=> D-Glucuronate [periplasm]
   Genes: HMPREF9456_RS02865 [WP_006841950_1]

26. L-glutamine transport via diffusion (extracellular to periplasm) (GLNtex)
   L-Glutamine [extracellular space] <=> L-Glutamine [periplasm]

27. Glycerol-3-phosphate transport via diffusion (extracellular to periplasm) (GLYC3Ptex)
   Glycerol 3-phosphate [extracellular space] <=> Glycerol 3-phosphate [periplasm]

28. Glycerol transport via diffusion (extracellular to periplasm) (GLYCtex)
   Glycerol [extracellular space] <=> Glycerol [periplasm]
   Genes: HMPREF9456_RS02865 [WP_006841950_1]

29. H2O transport via diffusion (extracellular to periplasm) (H2Otex)
   H2O [extracellular space] <=> H2O [periplasm]
   Genes: HMPREF9456_RS02865 [WP_006841950_1] or porE [WP_006843227_1] (can also be spontaneous)

30. Hydrogen transport via diffusion (extracellular to periplasm) (H2tex)
   H2 [extracellular space] <=> H2 [periplasm]
   Genes: HMPREF9456_RS02865 [WP_006841950_1]

31. Proton transport via diffusion (extracellular to periplasm) (Htex)
   H+ [extracellular space] <=> H+ [periplasm]
   Genes: HMPREF9456_RS02865 [WP_006841950_1]

32. Hypoxanthine transport via diffusion (extracellular to periplasm) (HYXNtex)
   Hypoxanthine [extracellular space] <=> Hypoxanthine [periplasm]
   Genes: HMPREF9456_RS02865 [WP_006841950_1]

33. L-isoleucine transport via diffusion (extracellular to periplasm) (ILEtex)
   L-Isoleucine [extracellular space] <=> L-Isoleucine [periplasm]
   Genes: HMPREF9456_RS02865 [WP_006841950_1]

34. Inositol transport via diffusion (extracellular to periplasm) (INSTtex)
   Myo-Inositol [extracellular space] <=> Myo-Inositol [periplasm]

35. Potassium transport via diffusion (extracellular to periplasm) (Ktex)
   Potassium [extracellular space] <=> Potassium [periplasm]
   Genes: HMPREF9456_RS02865 [WP_006841950_1]

36. L-alanyl-D-glutamate transport via diffusion (extracellular to periplasm) (LALADGLUtex)
   L-alanine-D-glutamate [extracellular space] <=> L-alanine-D-glutamate [periplasm]

37. L-alanyl-L-glutamate transport via diffusion (extracellular to periplasm) (LALALGLUtex)
   L-alanine-L-glutamate [extracellular space] <=> L-alanine-L-glutamate [periplasm]

38. Lactose transport via diffusion (extracellular to periplasm) (LCTStex)
   Lactose [extracellular space] <=> Lactose [periplasm]

39. L-leucine transport via diffusion (extracellular to periplasm) (LEUtex)
   L-Leucine [extracellular space] <=> L-Leucine [periplasm]
   Genes: HMPREF9456_RS02865 [WP_006841950_1]

40. Malate transport via diffusion (extracellular to periplasm) (MALtex)
   L-Malate [extracellular space] <=> L-Malate [periplasm]

41. Methanol transport via diffusion (extracellular to periplasm) (MEOHtex)
   Methanol [extracellular space] <=> Methanol [periplasm]
   Genes: HMPREF9456_RS02865 [WP_006841950_1]

42. L-methionine transport via diffusion (extracellular to periplasm) (METtex)
   L-Methionine [extracellular space] <=> L-Methionine [periplasm]

43. Magnesium (Mg+2) transport via diffusion (extracellular to periplasm) (MG2tex)
   Magnesium [extracellular space] <=> Magnesium [periplasm]
   Genes: HMPREF9456_RS02865 [WP_006841950_1]

44. Manganese (Mn+2) transport via diffusion (extracellular to periplasm) (MNtex)
   Mn2+ [extracellular space] <=> Mn2+ [periplasm]
   Genes: HMPREF9456_RS02865 [WP_006841950_1]

45. Sodium transport via diffusion (extracellular to periplasm) (NAtex)
   Sodium [extracellular space] <=> Sodium [periplasm]
   Genes: HMPREF9456_RS02865 [WP_006841950_1]

46. Ammonia transport via diffusion (extracellular to periplasm) (NH4tex)
   Ammonium [extracellular space] <=> Ammonium [periplasm]
   Genes: HMPREF9456_RS02865 [WP_006841950_1] (can also be spontaneous)

47. Nickel transport via diffusion (extracellular to periplasm) (NI2tex)
   Nickel [extracellular space] <=> Nickel [periplasm]
   Genes: HMPREF9456_RS02865 [WP_006841950_1]

48. Nitrite transport via diffusion (extracellular to periplasm) (NO2tex)
   Nitrite [extracellular space] <=> Nitrite [periplasm]
   Genes: HMPREF9456_RS02865 [WP_006841950_1]

49. Nitrate transport via diffusion (extracellular to periplasm) (NO3tex)
   Nitrate [extracellular space] <=> Nitrate [periplasm]
   Genes: HMPREF9456_RS02865 [WP_006841950_1]

50. Octanoate transport via diffusion (extracellular to periplasm) (OCTAtex)
   Octanoate (n-C8:0) [extracellular space] <=> Octanoate (n-C8:0) [periplasm]

51. Phosphate transport via diffusion (extracellular to periplasm) (PItex)
   Phosphate [extracellular space] <=> Phosphate [periplasm]
   Genes: HMPREF9456_RS02865 [WP_006841950_1]

52. Propionate transport via diffusion (PPAtex)
   Propionate (n-C3:0) [extracellular space] <=> Propionate (n-C3:0) [periplasm]
   Genes: HMPREF9456_RS02865 [WP_006841950_1]

53. L-Prolinylglycine transport via diffusion (extracellular to periplasm) (PROGLYtex)
   L-Prolinylglycine [extracellular space] <=> L-Prolinylglycine [periplasm]

54. Putrescine transport via diffusion (extracellular to periplasm) (PTRCtex)
   Putrescine [extracellular space] <=> Putrescine [periplasm]

55. Pyruvate transport via diffusion (extracellular to periplasm) (PYRtex)
   Pyruvate [extracellular space] <=> Pyruvate [periplasm]
   Genes: HMPREF9456_RS02865 [WP_006841950_1]

56. Raffinose transport transport via diffusion extracellular to periplasm (RAFFtex)
   Raffinose [extracellular space] <=> Raffinose [periplasm]

57. Sulfate transport via diffusion (extracellular to periplasm) (SO4tex)
   Sulfate [extracellular space] <=> Sulfate [periplasm]
   Genes: HMPREF9456_RS02865 [WP_006841950_1]

58. Succinate transport via diffusion (extracellular to periplasm) (SUCCtex)
   Succinate [extracellular space] <=> Succinate [periplasm]

59. D-tartrate transport via diffusion (extracellular to periplasm) (TARTRDtex)
   D-tartrate [extracellular space] <=> D-tartrate [periplasm]

60. L-valine transport via diffusion (extracellular to periplasm) (VALtex)
   L-Valine [extracellular space] <=> L-Valine [periplasm]
   Genes: HMPREF9456_RS02865 [WP_006841950_1]

61. D-xylose transport via diffusion (extracellular to periplasm) (XYLtex)
   D-Xylose [extracellular space] <=> D-Xylose [periplasm]

62. L-xylulose transport via diffusion (extracellular to periplasm) (XYLUtex)
   L-Xylulose [extracellular space] <=> L-Xylulose [periplasm]

63. Zinc (Zn+2) transport via diffusion (extracellular to periplasm) (Zn2tex)
   Zinc [extracellular space] <=> Zinc [periplasm]
   Genes: HMPREF9456_RS02865 [WP_006841950_1]

Genes: HMPREF9456_RS02865, porE